Others in Escherichia coli KTE88
Subsystem of AGORA2 Escherichia coli KTE88, a genome-scale metabolic model of Escherichia coli KTE88, version 2.01. It holds 5 reactions and 7 genes.

1. Carnityl-CoA dehydratse (CRNCDH), EC 4.2.1.149
   L-Carnitinyl-CoA <=> crotonobetainyl-CoA + Water  (cytosol)
   Genes: WP_001560747.1 or WGS_RS01370

2. 2,3-dihydroxybenzoate adenylate synthase (DHBS), EC 2.7.7.58
   2,3-Dihydroxybenzoate + ATP + proton => (2,3-Dihydroxybenzoyl)adenylate + Diphosphate  (cytosol)
   Genes: WGS_RS20790

3. NADPH protein-disulfide oxidoreductase (PRODTHLOX)
   Nicotinamide adenine dinucleotide phosphate + Protein dithiol <=> proton + Nicotinamide adenine dinucleotide phosphate - reduced + Protein disulfide  (cytosol)
   Genes: WGS_RS03160

4. triphosphoribosyl-dephospho-CoA synthase (TPRDPCOAS)
   ATP + Dephospho-CoA + proton <=> Adenine + 2-(5-triphosphoribosyl)-3-dephospho-CoA  (cytosol)
   Genes: WP_001295473.1 or WGS_RS11820

5. Peptide-methionine thioredoxin-disulfide S-oxidoreductase (TRDOXOX)
   Water + Peptide-L-methionine + Oxidized thioredoxin <=> Peptide-L-methionine (R)-S-oxide + Reduced thioredoxin  (cytosol)
   Genes: WGS_RS15395